Valine, leucine and isoleucine degradation - Providencia stuartii ATCC 33672
KEGG pathway psx00280
Organism: Providencia stuartii ATCC 33672 (Prokaryotes > Bacteria > Enterobacteria > Providencia)
Derived from the reference map by orthology, which does not show that the pathway is active here.
Class: Metabolism > Amino acid metabolism

[Reactions]
L-Leucine <=> 4-Methyl-2-oxopentanoate. L-Leucine + 2-Oxoglutarate <=> 4-Methyl-2-oxopentanoate + L-Glutamate (R01090, EC 2.6.1.42). Catalysed by branched-chain amino acid aminotransferase: ilvE (DR96_862).
Enzyme N6-(dihydrolipoyl)lysine => Enzyme N6-(lipoyl)lysine. Enzyme N6-(dihydrolipoyl)lysine + NAD+ <=> Enzyme N6-(lipoyl)lysine + NADH + H+ (R07618, EC 1.8.1.4). Catalysed by dihydrolipoyl dehydrogenase: lpdA (DR96_3910).
Propanoyl-CoA => (S)-Methylmalonyl-CoA. ATP + Propanoyl-CoA + HCO3- <=> ADP + Orthophosphate + (S)-Methylmalonyl-CoA (R01859, EC 6.4.1.3). Catalysed by acetyl-CoA/propionyl-CoA/long-chain acyl-CoA carboxylase, biotin carboxylase, biotin carboxyl carrier protein: DR96_3563.
2-Methylbut-2-enoyl-CoA => (2S,3S)-3-Hydroxy-2-methylbutanoyl-CoA. (2S,3S)-3-Hydroxy-2-methylbutanoyl-CoA <=> 2-Methylbut-2-enoyl-CoA + H2O (R04204, EC 4.2.1.17). Catalysed by enoyl-CoA hydratase: DR96_1310; 3-hydroxyacyl-CoA dehydrogenase / enoyl-CoA hydratase / 3-hydroxybutyryl-CoA epimerase: fadJ (DR96_3702); 3-hydroxyacyl-CoA dehydrogenase / enoyl-CoA hydratase / 3-hydroxybutyryl-CoA epimerase / enoyl-CoA isomerase: fadB (DR96_1634).
(2S,3S)-3-Hydroxy-2-methylbutanoyl-CoA <=> 2-Methylacetoacetyl-CoA. (2S,3S)-3-Hydroxy-2-methylbutanoyl-CoA + NAD+ <=> 2-Methylacetoacetyl-CoA + NADH + H+ (R04203, EC 1.1.1.35). Catalysed by 3-hydroxyacyl-CoA dehydrogenase / enoyl-CoA hydratase / 3-hydroxybutyryl-CoA epimerase: fadJ; 3-hydroxyacyl-CoA dehydrogenase / enoyl-CoA hydratase / 3-hydroxybutyryl-CoA epimerase / enoyl-CoA isomerase: fadB.
2-Methylacetoacetyl-CoA => Propanoyl-CoA + Acetyl-CoA. Propanoyl-CoA + Acetyl-CoA <=> CoA + 2-Methylacetoacetyl-CoA (R00927, EC 2.3.1.16). Catalysed by acetyl-CoA acyltransferase: fadA (DR96_1633), fadI (DR96_3703).
Acetyl-CoA <=> Acetoacetyl-CoA. 2 Acetyl-CoA <=> CoA + Acetoacetyl-CoA (R00238, EC 2.3.1.16). Catalysed by acetyl-CoA acyltransferase: fadA, fadI.
2-Methylprop-2-enoyl-CoA => (S)-3-Hydroxyisobutyryl-CoA. 2-Methylprop-2-enoyl-CoA + H2O <=> (S)-3-Hydroxyisobutyryl-CoA (R04224, EC 4.2.1.17). Catalysed by enoyl-CoA hydratase: DR96_1310; 3-hydroxyacyl-CoA dehydrogenase / enoyl-CoA hydratase / 3-hydroxybutyryl-CoA epimerase: fadJ; 3-hydroxyacyl-CoA dehydrogenase / enoyl-CoA hydratase / 3-hydroxybutyryl-CoA epimerase / enoyl-CoA isomerase: fadB.
3-Methylcrotonyl-CoA <=> 3-Hydroxyisovaleryl-CoA. 3-Hydroxyisovaleryl-CoA <=> 3-Methylcrotonyl-CoA + H2O (R04137, EC 4.2.1.17). Catalysed by enoyl-CoA hydratase: DR96_1310; 3-hydroxyacyl-CoA dehydrogenase / enoyl-CoA hydratase / 3-hydroxybutyryl-CoA epimerase: fadJ; 3-hydroxyacyl-CoA dehydrogenase / enoyl-CoA hydratase / 3-hydroxybutyryl-CoA epimerase / enoyl-CoA isomerase: fadB.
L-Valine <=> 3-Methyl-2-oxobutanoic acid. L-Valine + 2-Oxoglutarate <=> 3-Methyl-2-oxobutanoic acid + L-Glutamate (R01214, EC 2.6.1.42). Catalysed by branched-chain amino acid aminotransferase: ilvE.
2-Methyl-3-oxopropanoate => Propanoyl-CoA. 2-Methyl-3-oxopropanoate + CoA + NAD+ <=> Propanoyl-CoA + CO2 + NADH + H+ (R00922, EC 1.2.1.27). Catalysed by malonate-semialdehyde dehydrogenase (acetylating) / methylmalonate-semialdehyde dehydrogenase: mmsA (DR96_14).
L-Isoleucine <=> (S)-3-Methyl-2-oxopentanoic acid. L-Isoleucine + 2-Oxoglutarate <=> (S)-3-Methyl-2-oxopentanoic acid + L-Glutamate (R02199, EC 2.6.1.42). Catalysed by branched-chain amino acid aminotransferase: ilvE.
